KBase model GCF_000236405.1: Valine, leucine and isoleucine degradation
Organism: Blattabacterium sp. (Cryptocercus punctulatus) str. Cpu
14 reactions and 3 genes.
The model file names no subsystems; reactions are grouped by the subsystem or pathway that their identifiers have in BiGG, VMH, KEGG or MetaCyc, so a group may be only a fragment of its pathway.

- Dihydrolipoamide + Isobutyryl-CoA <-> CoA + S-(2-Methylpropionyl)-dihydrolipoamide in the cytosol. 2-methylpropanoyl-CoA:enzyme N6-(dihydrolipoyl)lysine S-(2-methylpropanoyl)transferase (EC 2.3.1.168), encoded by BLBCPU_RS00050. KEGG R02662.
- Lipoamide + 2-Methyl-1-hydroxypropyl-TPP <-> TPP + S-(2-Methylpropionyl)-dihydrolipoamide in the cytosol. rxn07431 (EC 1.2.4.4), encoded by BLBCPU_RS02100. KEGG R07600.
- TPP + H+ + 3MOP -> CO2 + 2-Methyl-1-hydroxybutyl-TPP in the cytosol. rxn07434 (EC 1.2.4.4), encoded by BLBCPU_RS02100. KEGG R07603.
- Lipoamide + 2-Methyl-1-hydroxybutyl-TPP <-> TPP + S-(2-Methylbutanoyl)-dihydrolipoamide-E in the cytosol. rxn07435 (EC 1.2.4.4), encoded by BLBCPU_RS02100. KEGG R07604.
- Lipoamide + 3-Methyl-1-hydroxybutyl-TPP <-> TPP + S-(3-Methylbutanoyl)-dihydrolipoamide-E in the cytosol. rxn07433 (EC 1.2.4.4), encoded by BLBCPU_RS02100. KEGG R07602.
- TPP + H+ + 3-Methyl-2-oxobutanoate -> CO2 + 2-Methyl-1-hydroxypropyl-TPP in the cytosol. rxn07430 (EC 1.2.4.4), encoded by BLBCPU_RS02100. KEGG R07599.
- TPP + H+ + 4MOP <-> CO2 + 3-Methyl-1-hydroxybutyl-TPP in the cytosol. rxn07432 (EC 1.2.4.4), encoded by BLBCPU_RS02100. KEGG R07601.
- Dihydrolipoamide + Isovaleryl-CoA <-> CoA + S-(3-Methylbutanoyl)-dihydrolipoamide-E in the cytosol. 3-methylbutanoyl-CoA:enzyme N6-(dihydrolipoyl)lysine S-(3-methylbutanoyl)transferase (EC 2.3.1.168), encoded by BLBCPU_RS00050. KEGG R04097.
- Dihydrolipoamide + 2-Methylbutyryl-CoA <-> CoA + S-(2-Methylbutanoyl)-dihydrolipoamide-E in the cytosol. (S)-2-methylbutanoyl-CoA:enzyme N6-(dihydrolipoyl)lysine S-(2-methylbutanoyl)transferase (EC 2.3.1.168), encoded by BLBCPU_RS00050. KEGG R03174.
- 2-Oxoglutarate + L-Isoleucine <-> L-Glutamate + 3MOP in the cytosol. L-Isoleucine:2-oxoglutarate aminotransferase (EC 2.6.1.42), encoded by BLBCPU_RS02105. KEGG R02199.
- 2-Oxoglutarate + L-Valine <-> L-Glutamate + 3-Methyl-2-oxobutanoate in the cytosol. L-Valine:2-oxoglutarate aminotransferase (EC 2.6.1.42, 2.6.1.6), encoded by BLBCPU_RS02105. KEGG R01214.
- 2-Oxoglutarate + L-Leucine <-> L-Glutamate + 4MOP in the cytosol. L-Leucine:2-oxoglutarate aminotransferase (EC 2.6.1.42, 2.6.1.6, 2.6.1.67), encoded by BLBCPU_RS02105. KEGG R01090.
- HMG-CoA -> H2O + 3-Methylglutaconyl-CoA in the cytosol. (S)-3-Hydroxy-3-methylglutaryl-CoA hydro-lyase (trans-3-methylglutaconyl-CoA-forming) (EC 4.2.1.18), no gene assigned. KEGG R02085.
- ADP + Phosphate + H+ + 3-Methylglutaconyl-CoA -> ATP + H2CO3 + Dimethylacryloyl-CoA in the cytosol. 3-Methylcrotonoyl-CoA:carbon-dioxide ligase (ADP-forming) (EC 6.4.1.4), no gene assigned. KEGG R04138.

Genes: BLBCPU_RS02100, BLBCPU_RS00050, BLBCPU_RS02105